Reactions with no subsystem in Homo sapiens (part 93 of 108)
Subsystem of ecHuman-integrated (HanhanXioyoge/ECOMAP), a genome-scale metabolic model of Homo sapiens. It holds 26638 reactions and 2328 genes.

21294. MAR08825_EXP_1, EC 2.7.1.154
   1-phosphatidyl-1D-myo-inositol-5-phosphate + ATP => ADP + H+ + phosphatidylinositol-3,5-bisphosphate  (endoplasmic reticulum)
   Genes: PIK3C2A and PIK3C2B

21295. 1-Phosphatidylinositol-4-Phosphate 5-Kinase, EC 2.7.1.68
   ATP + phosphatidylinositol-3,5-bisphosphate => ADP + H+ + phosphatidylinositol-3,4,5-trisphosphate  (endoplasmic reticulum)
   Genes: PIP4K2A

21296. Phosphatidylinositol-3,4,5-Trisphosphate 3-Phosphatase, EC 3.1.3.67
   H2O + phosphatidylinositol-3,4,5-trisphosphate => phosphatidylinositol-3,5-bisphosphate + Pi  (endoplasmic reticulum)
   Genes: TPTE2

21297. 1-Phosphatidylinositol-4-Phosphate 5-Kinase, EC 2.7.1.68
   ATP + phosphatidylinositol-3,5-bisphosphate => ADP + H+ + phosphatidylinositol-3,4,5-trisphosphate  (endoplasmic reticulum)
   Genes: PIP4K2C

21298. 1-Phosphatidylinositol-4-Phosphate 5-Kinase, EC 2.7.1.68
   ATP + phosphatidylinositol-3,5-bisphosphate => ADP + H+ + phosphatidylinositol-3,4,5-trisphosphate  (endoplasmic reticulum)
   Genes: PIP4K2B

21299. Phosphatidylinositol-3,4,5-Trisphosphate 3-Phosphatase (reversible), EC 3.1.3.67
   phosphatidylinositol-3,5-bisphosphate + Pi => H2O + phosphatidylinositol-3,4,5-trisphosphate  (endoplasmic reticulum)
   Genes: TPTE2

21300. MAR08825_EXP_2, EC 2.7.1.154
   1-phosphatidyl-1D-myo-inositol-5-phosphate + ATP => ADP + H+ + phosphatidylinositol-3,5-bisphosphate  (endoplasmic reticulum)
   Genes: PIK3C2G

21301. MAR06581_EXP_4, EC 2.7.1.68
   ATP + PI pool => 1-phosphatidyl-1D-myo-inositol-5-phosphate + ADP + H+  (endoplasmic reticulum)
   Genes: PIP5K1C

21302. MAR07185_EXP_1, EC 2.4.1.198
   PI pool + UDP-N-acetylglucosamine => H+ + N-acetyl-D-glucosaminylphosphatidylinositol + UDP  (endoplasmic reticulum)
   Genes: PIGQ and PIGH and PIGC and PIGA

21303. MAR07186, EC 3.5.1.89
   H2O + N-acetyl-D-glucosaminylphosphatidylinositol => 6-(alpha-D-glucosaminyl)-1-phosphatidyl-1D-myo-inositol + acetate  (endoplasmic reticulum)
   Genes: PIGL

21304. glycoprotein-phosphatidylinositol phosphatidohydrolase, EC 3.1.4.50
   6-(alpha-D-glucosaminyl)-1-phosphatidyl-1D-myo-inositol + H2O => 6-(alpha-D-glucosaminyl)-1D-myo-inositol + 2 H+ + phosphatidate-LD-PI pool  (endoplasmic reticulum)
   Genes: GPLD1

21305. MAR07185_EXP_2, EC 2.4.1.198
   PI pool + UDP-N-acetylglucosamine => H+ + N-acetyl-D-glucosaminylphosphatidylinositol + UDP  (endoplasmic reticulum)
   Genes: HERC3

21306. MAR07185_EXP_3, EC 2.4.1.198
   PI pool + UDP-N-acetylglucosamine => H+ + N-acetyl-D-glucosaminylphosphatidylinositol + UDP  (endoplasmic reticulum)
   Genes: PYURF

21307. MAR07185_EXP_4, EC 2.4.1.198
   PI pool + UDP-N-acetylglucosamine => H+ + N-acetyl-D-glucosaminylphosphatidylinositol + UDP  (endoplasmic reticulum)
   Genes: PIGP

21308. MAR07185_EXP_5, EC 2.4.1.198
   PI pool + UDP-N-acetylglucosamine => H+ + N-acetyl-D-glucosaminylphosphatidylinositol + UDP  (endoplasmic reticulum)
   Genes: PIGY

21309. ATP:1-phosphatidyl-1D-myo-inositol 3-phosphotransferase, EC 2.7.1.154
   ATP + PI pool => 1-phosphatidyl-1D-myo-inositol-3-phosphate + ADP + H+  (endoplasmic reticulum)
   Genes: PIK3C2A and PIK3C2B

21310. 1-Phosphatidylinositol-4-Phosphate 5-Kinase, EC 2.7.1.68
   1-phosphatidyl-1D-myo-inositol-3-phosphate + ATP => ADP + H+ + phosphatidylinositol-3,5-bisphosphate  (endoplasmic reticulum)
   Genes: PIP4K2A

21311. 1-Phosphatidylinositol-4-Phosphate 5-Kinase, EC 2.7.1.68
   1-phosphatidyl-1D-myo-inositol-3-phosphate + ATP => ADP + H+ + phosphatidylinositol-3,5-bisphosphate  (endoplasmic reticulum)
   Genes: PIP4K2C

21312. 1-Phosphatidylinositol-4-Phosphate 5-Kinase, EC 2.7.1.68
   1-phosphatidyl-1D-myo-inositol-3-phosphate + ATP => ADP + H+ + phosphatidylinositol-3,5-bisphosphate  (endoplasmic reticulum)
   Genes: PIP4K2B

21313. ATP:1-phosphatidyl-1D-myo-inositol 3-phosphotransferase, EC 2.7.1.154
   ATP + PI pool => 1-phosphatidyl-1D-myo-inositol-3-phosphate + ADP + H+  (endoplasmic reticulum)
   Genes: PIK3C2G

21314. Isocitrate:NADP+ oxidoreductase (decarboxylating), EC 1.1.1.42
   isocitrate + NADP+ => AKG + CO2 + NADPH  (peroxisome)
   Genes: IDH1

21315. Isocitrate:NADP+ oxidoreductase (decarboxylating) (reversible), EC 1.1.1.42
   AKG + CO2 + NADPH => isocitrate + NADP+  (peroxisome)
   Genes: IDH1

21316. phytanoyl-CoA, 2-oxoglutarate:oxygen oxidoreductase (2-hydroxylating), EC 1.14.11.18
   AKG + O2 + (3R)-phytanoyl-CoA => (3R)-2-hydroxyphytanoyl-CoA + CO2 + succinate  (peroxisome)
   Genes: PHYH

21317. MAR03486, EC 4.1.-.-
   (3R)-2-hydroxyphytanoyl-CoA => formyl-CoA + (2R)-pristanal  (peroxisome)
   Genes: HACL1

21318. MAR03488, EC 1.14.11.18
   H2O + NAD+ + (2R)-pristanal => (2R)-pristanic acid + 2 H+ + NADH  (peroxisome)
   Genes: PHYH

21319. MAR03493, EC 6.2.1.-
   (2R)-pristanic acid + ATP + CoA => (2R)-pristanoyl-CoA + AMP + PPi  (peroxisome)
   Genes: SLC27A2

21320. acyl-CoA:sphingosine N-acyltransferase, EC 3.5.1.23
   ceramide pool + CoA + H+ => sphingosine + acyl-CoA pool  (Golgi apparatus)
   Genes: ASAH1

21321. acyl-CoA:sphingosine N-acyltransferase, EC 3.5.1.23
   ceramide pool + CoA + H+ => sphingosine + acyl-CoA pool  (Golgi apparatus)
   Genes: ACER1

21322. acyl-CoA:sphingosine N-acyltransferase, EC 3.5.1.23
   ceramide pool + CoA + H+ => sphingosine + acyl-CoA pool  (Golgi apparatus)
   Genes: ACER2

21323. acyl-CoA:sphingosine N-acyltransferase, EC 3.5.1.23
   ceramide pool + CoA + H+ => sphingosine + acyl-CoA pool  (Golgi apparatus)
   Genes: ASAH2

21324. ceramide:phosphatidylcholine cholinephosphotransferase, EC 2.7.8.27
   ceramide pool + PC-LD pool => 1,2-diacylglycerol-LD-PC pool + SM pool  (Golgi apparatus)
   Genes: SGMS2

21325. Sphingomyelin cholinephosphohydrolase, EC 3.1.4.12
   H2O + SM pool => ceramide pool + H+ + phosphocholine  (Golgi apparatus)
   Genes: SMPD3

21326. ceramide:phosphatidylcholine cholinephosphotransferase, EC 2.7.8.27
   ceramide pool + PC-LD pool => 1,2-diacylglycerol-LD-PC pool + SM pool  (Golgi apparatus)
   Genes: SGMS1

21327. UDP-alpha-D-galactose:N-acylsphingosine D-galactosyltransferase, EC 2.4.1.45
   ceramide pool + UDP-galactose => D-galactosyl-N-acylsphingosine + H+ + UDP  (Golgi apparatus)
   Genes: UGT8

21328. MAR00925_EXP_1, EC 2.4.1.-
   D-galactosyl-N-acylsphingosine + UDP-galactose => digalactosylceramide + H+ + UDP  (Golgi apparatus)
   Genes: GLT8D1

21329. 3'-Phosphoadenylylsulfate:digalactosylceramide 3'-sulfotransferase, EC 2.8.2.11
   digalactosylceramide + PAPS => digalactosylceramidesulfate + H+ + PAP  (Golgi apparatus)
   Genes: GAL3ST1

21330. MAR00925_EXP_10, EC 2.4.1.-
   D-galactosyl-N-acylsphingosine + UDP-galactose => digalactosylceramide + H+ + UDP  (Golgi apparatus)
   Genes: A4GNT

21331. MAR00925_EXP_11, EC 2.4.1.-
   D-galactosyl-N-acylsphingosine + UDP-galactose => digalactosylceramide + H+ + UDP  (Golgi apparatus)
   Genes: B4GALT6

21332. MAR00925_EXP_12, EC 2.4.1.-
   D-galactosyl-N-acylsphingosine + UDP-galactose => digalactosylceramide + H+ + UDP  (Golgi apparatus)
   Genes: PIGZ

21333. MAR00925_EXP_13, EC 2.4.1.-
   D-galactosyl-N-acylsphingosine + UDP-galactose => digalactosylceramide + H+ + UDP  (Golgi apparatus)
   Genes: GLT8D2

21334. MAR00925_EXP_14, EC 2.4.1.-
   D-galactosyl-N-acylsphingosine + UDP-galactose => digalactosylceramide + H+ + UDP  (Golgi apparatus)
   Genes: B4GALT4

21335. MAR00925_EXP_15, EC 2.4.1.-
   D-galactosyl-N-acylsphingosine + UDP-galactose => digalactosylceramide + H+ + UDP  (Golgi apparatus)
   Genes: GCNT7

21336. MAR00925_EXP_16, EC 2.4.1.-
   D-galactosyl-N-acylsphingosine + UDP-galactose => digalactosylceramide + H+ + UDP  (Golgi apparatus)
   Genes: STT3A

21337. MAR00925_EXP_17, EC 2.4.1.-
   D-galactosyl-N-acylsphingosine + UDP-galactose => digalactosylceramide + H+ + UDP  (Golgi apparatus)
   Genes: UGGT1

21338. MAR00925_EXP_18, EC 2.4.1.-
   D-galactosyl-N-acylsphingosine + UDP-galactose => digalactosylceramide + H+ + UDP  (Golgi apparatus)
   Genes: B4GALNT3

21339. MAR00925_EXP_19, EC 2.4.1.-
   D-galactosyl-N-acylsphingosine + UDP-galactose => digalactosylceramide + H+ + UDP  (Golgi apparatus)
   Genes: PIGM

21340. MAR00925_EXP_2, EC 2.4.1.-
   D-galactosyl-N-acylsphingosine + UDP-galactose => digalactosylceramide + H+ + UDP  (Golgi apparatus)
   Genes: B4GALT7

21341. MAR00925_EXP_20, EC 2.4.1.-
   D-galactosyl-N-acylsphingosine + UDP-galactose => digalactosylceramide + H+ + UDP  (Golgi apparatus)
   Genes: OGT

21342. MAR00925_EXP_21, EC 2.4.1.-
   D-galactosyl-N-acylsphingosine + UDP-galactose => digalactosylceramide + H+ + UDP  (Golgi apparatus)
   Genes: GBGT1

21343. MAR00925_EXP_22, EC 2.4.1.-
   D-galactosyl-N-acylsphingosine + UDP-galactose => digalactosylceramide + H+ + UDP  (Golgi apparatus)
   Genes: B3GNT7

21344. MAR00925_EXP_23, EC 2.4.1.-
   D-galactosyl-N-acylsphingosine + UDP-galactose => digalactosylceramide + H+ + UDP  (Golgi apparatus)
   Genes: B4GALT5

21345. MAR00925_EXP_24, EC 2.4.1.-
   D-galactosyl-N-acylsphingosine + UDP-galactose => digalactosylceramide + H+ + UDP  (Golgi apparatus)
   Genes: B4GALT3

21346. MAR00925_EXP_25, EC 2.4.1.-
   D-galactosyl-N-acylsphingosine + UDP-galactose => digalactosylceramide + H+ + UDP  (Golgi apparatus)
   Genes: B3GALT2

21347. MAR00925_EXP_26, EC 2.4.1.-
   D-galactosyl-N-acylsphingosine + UDP-galactose => digalactosylceramide + H+ + UDP  (Golgi apparatus)
   Genes: B3GALNT2

21348. MAR00925_EXP_27, EC 2.4.1.-
   D-galactosyl-N-acylsphingosine + UDP-galactose => digalactosylceramide + H+ + UDP  (Golgi apparatus)
   Genes: STT3B

21349. MAR00925_EXP_28, EC 2.4.1.-
   D-galactosyl-N-acylsphingosine + UDP-galactose => digalactosylceramide + H+ + UDP  (Golgi apparatus)
   Genes: B4GALNT2

21350. MAR00925_EXP_29, EC 2.4.1.-
   D-galactosyl-N-acylsphingosine + UDP-galactose => digalactosylceramide + H+ + UDP  (Golgi apparatus)
   Genes: MGAT5B

21351. MAR00925_EXP_3, EC 2.4.1.-
   D-galactosyl-N-acylsphingosine + UDP-galactose => digalactosylceramide + H+ + UDP  (Golgi apparatus)
   Genes: PIGV

21352. MAR00925_EXP_30, EC 2.4.1.-
   D-galactosyl-N-acylsphingosine + UDP-galactose => digalactosylceramide + H+ + UDP  (Golgi apparatus)
   Genes: B3GNT2

21353. MAR00925_EXP_31, EC 2.4.1.-
   D-galactosyl-N-acylsphingosine + UDP-galactose => digalactosylceramide + H+ + UDP  (Golgi apparatus)
   Genes: B3GALT1

21354. MAR00925_EXP_32, EC 2.4.1.-
   D-galactosyl-N-acylsphingosine + UDP-galactose => digalactosylceramide + H+ + UDP  (Golgi apparatus)
   Genes: FUT9

21355. MAR00925_EXP_33, EC 2.4.1.-
   D-galactosyl-N-acylsphingosine + UDP-galactose => digalactosylceramide + H+ + UDP  (Golgi apparatus)
   Genes: POFUT3

21356. MAR00925_EXP_34, EC 2.4.1.-
   D-galactosyl-N-acylsphingosine + UDP-galactose => digalactosylceramide + H+ + UDP  (Golgi apparatus)
   Genes: QTGAL

21357. MAR00925_EXP_35, EC 2.4.1.-
   D-galactosyl-N-acylsphingosine + UDP-galactose => digalactosylceramide + H+ + UDP  (Golgi apparatus)
   Genes: B3GNT4

21358. MAR00925_EXP_36, EC 2.4.1.-
   D-galactosyl-N-acylsphingosine + UDP-galactose => digalactosylceramide + H+ + UDP  (Golgi apparatus)
   Genes: B3GNT5

21359. MAR00925_EXP_37, EC 2.4.1.-
   D-galactosyl-N-acylsphingosine + UDP-galactose => digalactosylceramide + H+ + UDP  (Golgi apparatus)
   Genes: B3GNT8

21360. MAR00925_EXP_38, EC 2.4.1.-
   D-galactosyl-N-acylsphingosine + UDP-galactose => digalactosylceramide + H+ + UDP  (Golgi apparatus)
   Genes: B3GNT3

21361. MAR00925_EXP_39, EC 2.4.1.-
   D-galactosyl-N-acylsphingosine + UDP-galactose => digalactosylceramide + H+ + UDP  (Golgi apparatus)
   Genes: FUT7

21362. MAR00925_EXP_4, EC 2.4.1.-
   D-galactosyl-N-acylsphingosine + UDP-galactose => digalactosylceramide + H+ + UDP  (Golgi apparatus)
   Genes: PIGB

21363. MAR00925_EXP_40, EC 2.4.1.-
   D-galactosyl-N-acylsphingosine + UDP-galactose => digalactosylceramide + H+ + UDP  (Golgi apparatus)
   Genes: B4GALNT4

21364. MAR00925_EXP_41, EC 2.4.1.-
   D-galactosyl-N-acylsphingosine + UDP-galactose => digalactosylceramide + H+ + UDP  (Golgi apparatus)
   Genes: B3GALT5

21365. MAR00925_EXP_42, EC 2.4.1.-
   D-galactosyl-N-acylsphingosine + UDP-galactose => digalactosylceramide + H+ + UDP  (Golgi apparatus)
   Genes: B3GLCT

21366. MAR00925_EXP_43, EC 2.4.1.-
   D-galactosyl-N-acylsphingosine + UDP-galactose => digalactosylceramide + H+ + UDP  (Golgi apparatus)
   Genes: FUT4

21367. MAR00925_EXP_44, EC 2.4.1.-
   D-galactosyl-N-acylsphingosine + UDP-galactose => digalactosylceramide + H+ + UDP  (Golgi apparatus)
   Genes: POFUT4

21368. MAR00925_EXP_45, EC 2.4.1.-
   D-galactosyl-N-acylsphingosine + UDP-galactose => digalactosylceramide + H+ + UDP  (Golgi apparatus)
   Genes: B3GNT6

21369. MAR00925_EXP_46, EC 2.4.1.-
   D-galactosyl-N-acylsphingosine + UDP-galactose => digalactosylceramide + H+ + UDP  (Golgi apparatus)
   Genes: GLT6D1

21370. MAR00925_EXP_47, EC 2.4.1.-
   D-galactosyl-N-acylsphingosine + UDP-galactose => digalactosylceramide + H+ + UDP  (Golgi apparatus)
   Genes: B3GNT9

21371. MAR00925_EXP_48, EC 2.4.1.-
   D-galactosyl-N-acylsphingosine + UDP-galactose => digalactosylceramide + H+ + UDP  (Golgi apparatus)
   Genes: ALG1L2

21372. MAR00925_EXP_5, EC 2.4.1.-
   D-galactosyl-N-acylsphingosine + UDP-galactose => digalactosylceramide + H+ + UDP  (Golgi apparatus)
   Genes: POMGNT1

21373. MAR00925_EXP_6, EC 2.4.1.-
   D-galactosyl-N-acylsphingosine + UDP-galactose => digalactosylceramide + H+ + UDP  (Golgi apparatus)
   Genes: B4GALT1

21374. MAR00925_EXP_7, EC 2.4.1.-
   D-galactosyl-N-acylsphingosine + UDP-galactose => digalactosylceramide + H+ + UDP  (Golgi apparatus)
   Genes: UGGT2

21375. MAR00925_EXP_8, EC 2.4.1.-
   D-galactosyl-N-acylsphingosine + UDP-galactose => digalactosylceramide + H+ + UDP  (Golgi apparatus)
   Genes: GALNT7

21376. MAR00925_EXP_9, EC 2.4.1.-
   D-galactosyl-N-acylsphingosine + UDP-galactose => digalactosylceramide + H+ + UDP  (Golgi apparatus)
   Genes: B4GALT2

21377. MAR08206, EC 2.8.2.11
   D-galactosyl-N-acylsphingosine + PAPS => H+ + PAP + sulfatide galactocerebroside  (Golgi apparatus)
   Genes: GAL3ST1

21378. MAR00763, EC 2.7.8.3
   CDP-choline + ceramide pool => CMP + H+ + SM pool  (endoplasmic reticulum)

21379. (reversible), EC 2.7.8.3
   CMP + H+ + SM pool => CDP-choline + ceramide pool  (endoplasmic reticulum)

21380. UDP-alpha-D-galactose:N-acylsphingosine D-galactosyltransferase, EC 2.4.1.45
   ceramide pool + UDP-galactose => D-galactosyl-N-acylsphingosine + H+ + UDP  (endoplasmic reticulum)
   Genes: UGT8

21381. UDP-glucose:N-acylsphingosine D-glucosyltransferase, EC 2.4.1.80
   ceramide pool + UDP-glucose => glucosylceramide pool + H+ + UDP  (endoplasmic reticulum)
   Genes: UGCG

21382. UDP-alpha-D-galactose:beta-D-glucosyl-(1<->1)-ceramide 4-beta-D-galactosyltransferase, EC 2.4.1.-
   glucosylceramide pool + UDP-galactose => H+ + LacCer pool + UDP  (endoplasmic reticulum)
   Genes: GLT8D1

21383. UDP-alpha-D-galactose:beta-D-glucosyl-(1<->1)-ceramide 4-beta-D-galactosyltransferase, EC 2.4.1.-
   glucosylceramide pool + UDP-galactose => H+ + LacCer pool + UDP  (endoplasmic reticulum)
   Genes: A4GNT

21384. UDP-alpha-D-galactose:beta-D-glucosyl-(1<->1)-ceramide 4-beta-D-galactosyltransferase, EC 2.4.1.-
   glucosylceramide pool + UDP-galactose => H+ + LacCer pool + UDP  (endoplasmic reticulum)
   Genes: B4GALT6

21385. UDP-alpha-D-galactose:beta-D-glucosyl-(1<->1)-ceramide 4-beta-D-galactosyltransferase, EC 2.4.1.-
   glucosylceramide pool + UDP-galactose => H+ + LacCer pool + UDP  (endoplasmic reticulum)
   Genes: PIGZ

21386. UDP-alpha-D-galactose:beta-D-glucosyl-(1<->1)-ceramide 4-beta-D-galactosyltransferase, EC 2.4.1.-
   glucosylceramide pool + UDP-galactose => H+ + LacCer pool + UDP  (endoplasmic reticulum)
   Genes: GLT8D2

21387. UDP-alpha-D-galactose:beta-D-glucosyl-(1<->1)-ceramide 4-beta-D-galactosyltransferase, EC 2.4.1.-
   glucosylceramide pool + UDP-galactose => H+ + LacCer pool + UDP  (endoplasmic reticulum)
   Genes: B4GALT4

21388. UDP-alpha-D-galactose:beta-D-glucosyl-(1<->1)-ceramide 4-beta-D-galactosyltransferase, EC 2.4.1.-
   glucosylceramide pool + UDP-galactose => H+ + LacCer pool + UDP  (endoplasmic reticulum)
   Genes: GCNT7

21389. UDP-alpha-D-galactose:beta-D-glucosyl-(1<->1)-ceramide 4-beta-D-galactosyltransferase, EC 2.4.1.-
   glucosylceramide pool + UDP-galactose => H+ + LacCer pool + UDP  (endoplasmic reticulum)
   Genes: STT3A

21390. UDP-alpha-D-galactose:beta-D-glucosyl-(1<->1)-ceramide 4-beta-D-galactosyltransferase, EC 2.4.1.-
   glucosylceramide pool + UDP-galactose => H+ + LacCer pool + UDP  (endoplasmic reticulum)
   Genes: UGGT1

21391. UDP-alpha-D-galactose:beta-D-glucosyl-(1<->1)-ceramide 4-beta-D-galactosyltransferase, EC 2.4.1.-
   glucosylceramide pool + UDP-galactose => H+ + LacCer pool + UDP  (endoplasmic reticulum)
   Genes: B4GALNT3

21392. UDP-alpha-D-galactose:beta-D-glucosyl-(1<->1)-ceramide 4-beta-D-galactosyltransferase, EC 2.4.1.-
   glucosylceramide pool + UDP-galactose => H+ + LacCer pool + UDP  (endoplasmic reticulum)
   Genes: PIGM

21393. UDP-alpha-D-galactose:beta-D-glucosyl-(1<->1)-ceramide 4-beta-D-galactosyltransferase, EC 2.4.1.-
   glucosylceramide pool + UDP-galactose => H+ + LacCer pool + UDP  (endoplasmic reticulum)
   Genes: B4GALT7

21394. UDP-alpha-D-galactose:beta-D-glucosyl-(1<->1)-ceramide 4-beta-D-galactosyltransferase, EC 2.4.1.-
   glucosylceramide pool + UDP-galactose => H+ + LacCer pool + UDP  (endoplasmic reticulum)
   Genes: OGT

21395. UDP-alpha-D-galactose:beta-D-glucosyl-(1<->1)-ceramide 4-beta-D-galactosyltransferase, EC 2.4.1.-
   glucosylceramide pool + UDP-galactose => H+ + LacCer pool + UDP  (endoplasmic reticulum)
   Genes: GBGT1

21396. UDP-alpha-D-galactose:beta-D-glucosyl-(1<->1)-ceramide 4-beta-D-galactosyltransferase, EC 2.4.1.-
   glucosylceramide pool + UDP-galactose => H+ + LacCer pool + UDP  (endoplasmic reticulum)
   Genes: B3GNT7

21397. UDP-alpha-D-galactose:beta-D-glucosyl-(1<->1)-ceramide 4-beta-D-galactosyltransferase, EC 2.4.1.-
   glucosylceramide pool + UDP-galactose => H+ + LacCer pool + UDP  (endoplasmic reticulum)
   Genes: B4GALT5

21398. UDP-alpha-D-galactose:beta-D-glucosyl-(1<->1)-ceramide 4-beta-D-galactosyltransferase, EC 2.4.1.-
   glucosylceramide pool + UDP-galactose => H+ + LacCer pool + UDP  (endoplasmic reticulum)
   Genes: B4GALT3

21399. UDP-alpha-D-galactose:beta-D-glucosyl-(1<->1)-ceramide 4-beta-D-galactosyltransferase, EC 2.4.1.-
   glucosylceramide pool + UDP-galactose => H+ + LacCer pool + UDP  (endoplasmic reticulum)
   Genes: B3GALT2

21400. UDP-alpha-D-galactose:beta-D-glucosyl-(1<->1)-ceramide 4-beta-D-galactosyltransferase, EC 2.4.1.-
   glucosylceramide pool + UDP-galactose => H+ + LacCer pool + UDP  (endoplasmic reticulum)
   Genes: B3GALNT2

21401. UDP-alpha-D-galactose:beta-D-glucosyl-(1<->1)-ceramide 4-beta-D-galactosyltransferase, EC 2.4.1.-
   glucosylceramide pool + UDP-galactose => H+ + LacCer pool + UDP  (endoplasmic reticulum)
   Genes: STT3B

21402. UDP-alpha-D-galactose:beta-D-glucosyl-(1<->1)-ceramide 4-beta-D-galactosyltransferase, EC 2.4.1.-
   glucosylceramide pool + UDP-galactose => H+ + LacCer pool + UDP  (endoplasmic reticulum)
   Genes: B4GALNT2

21403. UDP-alpha-D-galactose:beta-D-glucosyl-(1<->1)-ceramide 4-beta-D-galactosyltransferase, EC 2.4.1.-
   glucosylceramide pool + UDP-galactose => H+ + LacCer pool + UDP  (endoplasmic reticulum)
   Genes: MGAT5B

21404. UDP-alpha-D-galactose:beta-D-glucosyl-(1<->1)-ceramide 4-beta-D-galactosyltransferase, EC 2.4.1.-
   glucosylceramide pool + UDP-galactose => H+ + LacCer pool + UDP  (endoplasmic reticulum)
   Genes: PIGV

21405. UDP-alpha-D-galactose:beta-D-glucosyl-(1<->1)-ceramide 4-beta-D-galactosyltransferase, EC 2.4.1.-
   glucosylceramide pool + UDP-galactose => H+ + LacCer pool + UDP  (endoplasmic reticulum)
   Genes: B3GNT2

21406. UDP-alpha-D-galactose:beta-D-glucosyl-(1<->1)-ceramide 4-beta-D-galactosyltransferase, EC 2.4.1.-
   glucosylceramide pool + UDP-galactose => H+ + LacCer pool + UDP  (endoplasmic reticulum)
   Genes: B3GALT1

21407. UDP-alpha-D-galactose:beta-D-glucosyl-(1<->1)-ceramide 4-beta-D-galactosyltransferase, EC 2.4.1.-
   glucosylceramide pool + UDP-galactose => H+ + LacCer pool + UDP  (endoplasmic reticulum)
   Genes: FUT9

21408. UDP-alpha-D-galactose:beta-D-glucosyl-(1<->1)-ceramide 4-beta-D-galactosyltransferase, EC 2.4.1.-
   glucosylceramide pool + UDP-galactose => H+ + LacCer pool + UDP  (endoplasmic reticulum)
   Genes: POFUT3

21409. UDP-alpha-D-galactose:beta-D-glucosyl-(1<->1)-ceramide 4-beta-D-galactosyltransferase, EC 2.4.1.-
   glucosylceramide pool + UDP-galactose => H+ + LacCer pool + UDP  (endoplasmic reticulum)
   Genes: QTGAL

21410. UDP-alpha-D-galactose:beta-D-glucosyl-(1<->1)-ceramide 4-beta-D-galactosyltransferase, EC 2.4.1.-
   glucosylceramide pool + UDP-galactose => H+ + LacCer pool + UDP  (endoplasmic reticulum)
   Genes: B3GNT4

21411. UDP-alpha-D-galactose:beta-D-glucosyl-(1<->1)-ceramide 4-beta-D-galactosyltransferase, EC 2.4.1.-
   glucosylceramide pool + UDP-galactose => H+ + LacCer pool + UDP  (endoplasmic reticulum)
   Genes: B3GNT5

21412. UDP-alpha-D-galactose:beta-D-glucosyl-(1<->1)-ceramide 4-beta-D-galactosyltransferase, EC 2.4.1.-
   glucosylceramide pool + UDP-galactose => H+ + LacCer pool + UDP  (endoplasmic reticulum)
   Genes: B3GNT8

21413. UDP-alpha-D-galactose:beta-D-glucosyl-(1<->1)-ceramide 4-beta-D-galactosyltransferase, EC 2.4.1.-
   glucosylceramide pool + UDP-galactose => H+ + LacCer pool + UDP  (endoplasmic reticulum)
   Genes: B3GNT3

21414. UDP-alpha-D-galactose:beta-D-glucosyl-(1<->1)-ceramide 4-beta-D-galactosyltransferase, EC 2.4.1.-
   glucosylceramide pool + UDP-galactose => H+ + LacCer pool + UDP  (endoplasmic reticulum)
   Genes: FUT7

21415. UDP-alpha-D-galactose:beta-D-glucosyl-(1<->1)-ceramide 4-beta-D-galactosyltransferase, EC 2.4.1.-
   glucosylceramide pool + UDP-galactose => H+ + LacCer pool + UDP  (endoplasmic reticulum)
   Genes: PIGB

21416. UDP-alpha-D-galactose:beta-D-glucosyl-(1<->1)-ceramide 4-beta-D-galactosyltransferase, EC 2.4.1.-
   glucosylceramide pool + UDP-galactose => H+ + LacCer pool + UDP  (endoplasmic reticulum)
   Genes: B4GALNT4

21417. UDP-alpha-D-galactose:beta-D-glucosyl-(1<->1)-ceramide 4-beta-D-galactosyltransferase, EC 2.4.1.-
   glucosylceramide pool + UDP-galactose => H+ + LacCer pool + UDP  (endoplasmic reticulum)
   Genes: B3GALT5

21418. UDP-alpha-D-galactose:beta-D-glucosyl-(1<->1)-ceramide 4-beta-D-galactosyltransferase, EC 2.4.1.-
   glucosylceramide pool + UDP-galactose => H+ + LacCer pool + UDP  (endoplasmic reticulum)
   Genes: B3GLCT

21419. UDP-alpha-D-galactose:beta-D-glucosyl-(1<->1)-ceramide 4-beta-D-galactosyltransferase, EC 2.4.1.-
   glucosylceramide pool + UDP-galactose => H+ + LacCer pool + UDP  (endoplasmic reticulum)
   Genes: FUT4

21420. UDP-alpha-D-galactose:beta-D-glucosyl-(1<->1)-ceramide 4-beta-D-galactosyltransferase, EC 2.4.1.-
   glucosylceramide pool + UDP-galactose => H+ + LacCer pool + UDP  (endoplasmic reticulum)
   Genes: POFUT4

21421. UDP-alpha-D-galactose:beta-D-glucosyl-(1<->1)-ceramide 4-beta-D-galactosyltransferase, EC 2.4.1.-
   glucosylceramide pool + UDP-galactose => H+ + LacCer pool + UDP  (endoplasmic reticulum)
   Genes: B3GNT6

21422. UDP-alpha-D-galactose:beta-D-glucosyl-(1<->1)-ceramide 4-beta-D-galactosyltransferase, EC 2.4.1.-
   glucosylceramide pool + UDP-galactose => H+ + LacCer pool + UDP  (endoplasmic reticulum)
   Genes: GLT6D1

21423. UDP-alpha-D-galactose:beta-D-glucosyl-(1<->1)-ceramide 4-beta-D-galactosyltransferase, EC 2.4.1.-
   glucosylceramide pool + UDP-galactose => H+ + LacCer pool + UDP  (endoplasmic reticulum)
   Genes: B3GNT9

21424. UDP-alpha-D-galactose:beta-D-glucosyl-(1<->1)-ceramide 4-beta-D-galactosyltransferase, EC 2.4.1.-
   glucosylceramide pool + UDP-galactose => H+ + LacCer pool + UDP  (endoplasmic reticulum)
   Genes: ALG1L2

21425. UDP-alpha-D-galactose:beta-D-glucosyl-(1<->1)-ceramide 4-beta-D-galactosyltransferase, EC 2.4.1.-
   glucosylceramide pool + UDP-galactose => H+ + LacCer pool + UDP  (endoplasmic reticulum)
   Genes: POMGNT1

21426. UDP-alpha-D-galactose:beta-D-glucosyl-(1<->1)-ceramide 4-beta-D-galactosyltransferase, EC 2.4.1.-
   glucosylceramide pool + UDP-galactose => H+ + LacCer pool + UDP  (endoplasmic reticulum)
   Genes: B4GALT1

21427. UDP-alpha-D-galactose:beta-D-glucosyl-(1<->1)-ceramide 4-beta-D-galactosyltransferase, EC 2.4.1.-
   glucosylceramide pool + UDP-galactose => H+ + LacCer pool + UDP  (endoplasmic reticulum)
   Genes: UGGT2

21428. UDP-alpha-D-galactose:beta-D-glucosyl-(1<->1)-ceramide 4-beta-D-galactosyltransferase, EC 2.4.1.-
   glucosylceramide pool + UDP-galactose => H+ + LacCer pool + UDP  (endoplasmic reticulum)
   Genes: GALNT7

21429. UDP-alpha-D-galactose:beta-D-glucosyl-(1<->1)-ceramide 4-beta-D-galactosyltransferase, EC 2.4.1.-
   glucosylceramide pool + UDP-galactose => H+ + LacCer pool + UDP  (endoplasmic reticulum)
   Genes: B4GALT2

21430. MAR00946_EXP_16, EC 1.14.14.1
   arachidonate + H+ + NADPH + O2 => 8,9-EET + H2O + NADP+  (cytosol)
   Genes: CYP3A7

21431. MAR00946_EXP_17, EC 1.14.14.1
   arachidonate + H+ + NADPH + O2 => 8,9-EET + H2O + NADP+  (cytosol)
   Genes: CYP2C19

21432. MAR00946_EXP_18, EC 1.14.14.1
   arachidonate + H+ + NADPH + O2 => 8,9-EET + H2O + NADP+  (cytosol)
   Genes: CYP2S1

21433. MAR00946_EXP_19, EC 1.14.14.1
   arachidonate + H+ + NADPH + O2 => 8,9-EET + H2O + NADP+  (cytosol)
   Genes: CYP4F11

21434. MAR00946_EXP_2, EC 1.14.14.1
   arachidonate + H+ + NADPH + O2 => 8,9-EET + H2O + NADP+  (cytosol)
   Genes: CYP2D6

21435. MAR00946_EXP_20, EC 1.14.14.1
   arachidonate + H+ + NADPH + O2 => 8,9-EET + H2O + NADP+  (cytosol)
   Genes: CYP4Z1

21436. MAR00946_EXP_21, EC 1.14.14.1
   arachidonate + H+ + NADPH + O2 => 8,9-EET + H2O + NADP+  (cytosol)
   Genes: CYP4F12

21437. MAR00946_EXP_22, EC 1.14.14.1
   arachidonate + H+ + NADPH + O2 => 8,9-EET + H2O + NADP+  (cytosol)
   Genes: CYP4X1

21438. MAR00946_EXP_23, EC 1.14.14.1
   arachidonate + H+ + NADPH + O2 => 8,9-EET + H2O + NADP+  (cytosol)
   Genes: CYP4F8

21439. MAR00946_EXP_24, EC 1.14.14.1
   arachidonate + H+ + NADPH + O2 => 8,9-EET + H2O + NADP+  (cytosol)
   Genes: CYP2B6

21440. MAR00946_EXP_25, EC 1.14.14.1
   arachidonate + H+ + NADPH + O2 => 8,9-EET + H2O + NADP+  (cytosol)
   Genes: CYP2F1

21441. MAR00946_EXP_26, EC 1.14.14.1
   arachidonate + H+ + NADPH + O2 => 8,9-EET + H2O + NADP+  (cytosol)
   Genes: CYP2A13

21442. MAR00946_EXP_27, EC 1.14.14.1
   arachidonate + H+ + NADPH + O2 => 8,9-EET + H2O + NADP+  (cytosol)
   Genes: CYP2A7

21443. MAR00946_EXP_28, EC 1.14.14.1
   arachidonate + H+ + NADPH + O2 => 8,9-EET + H2O + NADP+  (cytosol)
   Genes: CYP2A6

21444. MAR00946_EXP_3, EC 1.14.14.1
   arachidonate + H+ + NADPH + O2 => 8,9-EET + H2O + NADP+  (cytosol)
   Genes: CYP3A5

21445. MAR00946_EXP_4, EC 1.14.14.1
   arachidonate + H+ + NADPH + O2 => 8,9-EET + H2O + NADP+  (cytosol)
   Genes: CYP2C18

21446. MAR00946_EXP_5, EC 1.14.14.1
   arachidonate + H+ + NADPH + O2 => 8,9-EET + H2O + NADP+  (cytosol)
   Genes: CYP2E1

21447. MAR00946_EXP_6, EC 1.14.14.1
   arachidonate + H+ + NADPH + O2 => 8,9-EET + H2O + NADP+  (cytosol)
   Genes: CYP2J2

21448. MAR00946_EXP_7, EC 1.14.14.1
   arachidonate + H+ + NADPH + O2 => 8,9-EET + H2O + NADP+  (cytosol)
   Genes: CYP19A1

21449. MAR00946_EXP_8, EC 1.14.14.1
   arachidonate + H+ + NADPH + O2 => 8,9-EET + H2O + NADP+  (cytosol)
   Genes: CYP1B1

21450. MAR00946_EXP_9, EC 1.14.14.1
   arachidonate + H+ + NADPH + O2 => 8,9-EET + H2O + NADP+  (cytosol)
   Genes: CYP2C9

21451. MAR00947_EXP_1, EC 1.14.14.1
   arachidonate + FADH2 + O2 => 8,9-EET + FAD + H2O  (cytosol)
   Genes: CYP3A43

21452. MAR00947_EXP_10, EC 1.14.14.1
   arachidonate + FADH2 + O2 => 8,9-EET + FAD + H2O  (cytosol)
   Genes: CYP2C8

21453. MAR00947_EXP_11, EC 1.14.14.1
   arachidonate + FADH2 + O2 => 8,9-EET + FAD + H2O  (cytosol)
   Genes: CYP1A1

21454. MAR00947_EXP_12, EC 1.14.14.1
   arachidonate + FADH2 + O2 => 8,9-EET + FAD + H2O  (cytosol)
   Genes: CYP1A2

21455. MAR00947_EXP_13, EC 1.14.14.1
   arachidonate + FADH2 + O2 => 8,9-EET + FAD + H2O  (cytosol)
   Genes: CYP4B1

21456. MAR00947_EXP_14, EC 1.14.14.1
   arachidonate + FADH2 + O2 => 8,9-EET + FAD + H2O  (cytosol)
   Genes: CYP2U1

21457. MAR00947_EXP_15, EC 1.14.14.1
   arachidonate + FADH2 + O2 => 8,9-EET + FAD + H2O  (cytosol)
   Genes: CYP3A4

21458. MAR00947_EXP_16, EC 1.14.14.1
   arachidonate + FADH2 + O2 => 8,9-EET + FAD + H2O  (cytosol)
   Genes: CYP3A7

21459. MAR00947_EXP_17, EC 1.14.14.1
   arachidonate + FADH2 + O2 => 8,9-EET + FAD + H2O  (cytosol)
   Genes: CYP2C19

21460. MAR00947_EXP_18, EC 1.14.14.1
   arachidonate + FADH2 + O2 => 8,9-EET + FAD + H2O  (cytosol)
   Genes: CYP2S1

21461. MAR00947_EXP_19, EC 1.14.14.1
   arachidonate + FADH2 + O2 => 8,9-EET + FAD + H2O  (cytosol)
   Genes: CYP4F11

21462. MAR00947_EXP_2, EC 1.14.14.1
   arachidonate + FADH2 + O2 => 8,9-EET + FAD + H2O  (cytosol)
   Genes: CYP2D6

21463. MAR00947_EXP_20, EC 1.14.14.1
   arachidonate + FADH2 + O2 => 8,9-EET + FAD + H2O  (cytosol)
   Genes: CYP4Z1

21464. MAR00947_EXP_21, EC 1.14.14.1
   arachidonate + FADH2 + O2 => 8,9-EET + FAD + H2O  (cytosol)
   Genes: CYP4F12

21465. MAR00947_EXP_22, EC 1.14.14.1
   arachidonate + FADH2 + O2 => 8,9-EET + FAD + H2O  (cytosol)
   Genes: CYP4X1

21466. MAR00947_EXP_23, EC 1.14.14.1
   arachidonate + FADH2 + O2 => 8,9-EET + FAD + H2O  (cytosol)
   Genes: CYP4F8

21467. MAR00947_EXP_24, EC 1.14.14.1
   arachidonate + FADH2 + O2 => 8,9-EET + FAD + H2O  (cytosol)
   Genes: CYP2B6

21468. MAR00947_EXP_25, EC 1.14.14.1
   arachidonate + FADH2 + O2 => 8,9-EET + FAD + H2O  (cytosol)
   Genes: CYP2F1

21469. MAR00947_EXP_26, EC 1.14.14.1
   arachidonate + FADH2 + O2 => 8,9-EET + FAD + H2O  (cytosol)
   Genes: CYP2A13

21470. MAR00947_EXP_27, EC 1.14.14.1
   arachidonate + FADH2 + O2 => 8,9-EET + FAD + H2O  (cytosol)
   Genes: CYP2A7

21471. MAR00947_EXP_28, EC 1.14.14.1
   arachidonate + FADH2 + O2 => 8,9-EET + FAD + H2O  (cytosol)
   Genes: CYP2A6

21472. MAR00947_EXP_3, EC 1.14.14.1
   arachidonate + FADH2 + O2 => 8,9-EET + FAD + H2O  (cytosol)
   Genes: CYP3A5

21473. MAR00947_EXP_4, EC 1.14.14.1
   arachidonate + FADH2 + O2 => 8,9-EET + FAD + H2O  (cytosol)
   Genes: CYP2C18

21474. MAR00947_EXP_5, EC 1.14.14.1
   arachidonate + FADH2 + O2 => 8,9-EET + FAD + H2O  (cytosol)
   Genes: CYP2E1

21475. MAR00947_EXP_6, EC 1.14.14.1
   arachidonate + FADH2 + O2 => 8,9-EET + FAD + H2O  (cytosol)
   Genes: CYP2J2

21476. MAR00947_EXP_7, EC 1.14.14.1
   arachidonate + FADH2 + O2 => 8,9-EET + FAD + H2O  (cytosol)
   Genes: CYP19A1

21477. MAR00947_EXP_8, EC 1.14.14.1
   arachidonate + FADH2 + O2 => 8,9-EET + FAD + H2O  (cytosol)
   Genes: CYP1B1

21478. MAR00947_EXP_9, EC 1.14.14.1
   arachidonate + FADH2 + O2 => 8,9-EET + FAD + H2O  (cytosol)
   Genes: CYP2C9

21479. MAR00950_EXP_1, EC 1.14.14.1
   arachidonate + H+ + NADPH + O2 => 11,12-EET + H2O + NADP+  (cytosol)
   Genes: CYP3A43

21480. 11,12-EET hydrolase, EC 3.3.2.9, 3.3.2.10
   11,12-EET + H2O => 11,12-DHET  (cytosol)
   Genes: EPHX2

21481. 11,12-EET hydrolase, EC 3.3.2.9, 3.3.2.10
   11,12-EET + H2O => 11,12-DHET  (cytosol)
   Genes: EPHX1

21482. MAR01065_EXP_1, EC 1.1.1.35, 1.3.3.6, 2.3.1.154, 2.3.1.16, 3.1.2.2, 4.2.1.17, 5.1.99.4, 6.2.1.-
   11,12-EET + ATP + CoA + 2 H2O + NAD+ + O2 => 9,10-epoxy-(6Z,12Z)-octadecadienoic acid + acetyl-CoA + AMP + H2O2 + NADH + PPi  (cytosol)
   Genes: ACAA1

21483. MAR01066_EXP_1, EC 1.1.1.35, 1.3.3.6, 2.3.1.154, 2.3.1.16, 3.1.2.2, 4.2.1.17, 5.1.99.4, 6.2.1.-
   9,10-epoxy-(6Z,12Z)-octadecadienoic acid + ATP + CoA + 2 H2O + NAD+ + O2 => 7,8-epoxy-(4Z,10Z)-hexadecadienoic acid + acetyl-CoA + AMP + 2 H+ + H2O2 + NADH + PPi  (cytosol)
   Genes: ACAA1

21484. MAR01067_EXP_1, EC 1.1.1.35, 1.3.3.6, 2.3.1.154, 2.3.1.16, 3.1.2.2, 4.2.1.17, 5.1.99.4, 6.2.1.-
   7,8-epoxy-(4Z,10Z)-hexadecadienoic acid + ATP + CoA + 2 H2O + NAD+ + O2 => 5,6-epoxy-(8Z)-tetradecenoic acid + acetyl-CoA + AMP + H2O2 + NADH + PPi  (cytosol)
   Genes: ACAA1

21485. MAR01067_EXP_10, EC 1.1.1.35, 1.3.3.6, 2.3.1.154, 2.3.1.16, 3.1.2.2, 4.2.1.17, 5.1.99.4, 6.2.1.-
   7,8-epoxy-(4Z,10Z)-hexadecadienoic acid + ATP + CoA + 2 H2O + NAD+ + O2 => 5,6-epoxy-(8Z)-tetradecenoic acid + acetyl-CoA + AMP + H2O2 + NADH + PPi  (cytosol)
   Genes: HSD17B4

21486. MAR01067_EXP_11, EC 1.1.1.35, 1.3.3.6, 2.3.1.154, 2.3.1.16, 3.1.2.2, 4.2.1.17, 5.1.99.4, 6.2.1.-
   7,8-epoxy-(4Z,10Z)-hexadecadienoic acid + ATP + CoA + 2 H2O + NAD+ + O2 => 5,6-epoxy-(8Z)-tetradecenoic acid + acetyl-CoA + AMP + H2O2 + NADH + PPi  (cytosol)
   Genes: BAAT

21487. MAR01067_EXP_12, EC 1.1.1.35, 1.3.3.6, 2.3.1.154, 2.3.1.16, 3.1.2.2, 4.2.1.17, 5.1.99.4, 6.2.1.-
   7,8-epoxy-(4Z,10Z)-hexadecadienoic acid + ATP + CoA + 2 H2O + NAD+ + O2 => 5,6-epoxy-(8Z)-tetradecenoic acid + acetyl-CoA + AMP + H2O2 + NADH + PPi  (cytosol)
   Genes: HADHB

21488. MAR01067_EXP_13, EC 1.1.1.35, 1.3.3.6, 2.3.1.154, 2.3.1.16, 3.1.2.2, 4.2.1.17, 5.1.99.4, 6.2.1.-
   7,8-epoxy-(4Z,10Z)-hexadecadienoic acid + ATP + CoA + 2 H2O + NAD+ + O2 => 5,6-epoxy-(8Z)-tetradecenoic acid + acetyl-CoA + AMP + H2O2 + NADH + PPi  (cytosol)
   Genes: HADH

21489. MAR01067_EXP_14, EC 1.1.1.35, 1.3.3.6, 2.3.1.154, 2.3.1.16, 3.1.2.2, 4.2.1.17, 5.1.99.4, 6.2.1.-
   7,8-epoxy-(4Z,10Z)-hexadecadienoic acid + ATP + CoA + 2 H2O + NAD+ + O2 => 5,6-epoxy-(8Z)-tetradecenoic acid + acetyl-CoA + AMP + H2O2 + NADH + PPi  (cytosol)
   Genes: SLC27A2

21490. MAR01067_EXP_15, EC 1.1.1.35, 1.3.3.6, 2.3.1.154, 2.3.1.16, 3.1.2.2, 4.2.1.17, 5.1.99.4, 6.2.1.-
   7,8-epoxy-(4Z,10Z)-hexadecadienoic acid + ATP + CoA + 2 H2O + NAD+ + O2 => 5,6-epoxy-(8Z)-tetradecenoic acid + acetyl-CoA + AMP + H2O2 + NADH + PPi  (cytosol)
   Genes: SLC27A3

21491. MAR01067_EXP_16, EC 1.1.1.35, 1.3.3.6, 2.3.1.154, 2.3.1.16, 3.1.2.2, 4.2.1.17, 5.1.99.4, 6.2.1.-
   7,8-epoxy-(4Z,10Z)-hexadecadienoic acid + ATP + CoA + 2 H2O + NAD+ + O2 => 5,6-epoxy-(8Z)-tetradecenoic acid + acetyl-CoA + AMP + H2O2 + NADH + PPi  (cytosol)
   Genes: AASDH

21492. MAR01067_EXP_17, EC 1.1.1.35, 1.3.3.6, 2.3.1.154, 2.3.1.16, 3.1.2.2, 4.2.1.17, 5.1.99.4, 6.2.1.-
   7,8-epoxy-(4Z,10Z)-hexadecadienoic acid + ATP + CoA + 2 H2O + NAD+ + O2 => 5,6-epoxy-(8Z)-tetradecenoic acid + acetyl-CoA + AMP + H2O2 + NADH + PPi  (cytosol)
   Genes: ACOX1

21493. MAR01067_EXP_18, EC 1.1.1.35, 1.3.3.6, 2.3.1.154, 2.3.1.16, 3.1.2.2, 4.2.1.17, 5.1.99.4, 6.2.1.-
   7,8-epoxy-(4Z,10Z)-hexadecadienoic acid + ATP + CoA + 2 H2O + NAD+ + O2 => 5,6-epoxy-(8Z)-tetradecenoic acid + acetyl-CoA + AMP + H2O2 + NADH + PPi  (cytosol)
   Genes: ACSF2

21494. MAR01067_EXP_19, EC 1.1.1.35, 1.3.3.6, 2.3.1.154, 2.3.1.16, 3.1.2.2, 4.2.1.17, 5.1.99.4, 6.2.1.-
   7,8-epoxy-(4Z,10Z)-hexadecadienoic acid + ATP + CoA + 2 H2O + NAD+ + O2 => 5,6-epoxy-(8Z)-tetradecenoic acid + acetyl-CoA + AMP + H2O2 + NADH + PPi  (cytosol)
   Genes: SLC27A4

21495. MAR01067_EXP_2, EC 1.1.1.35, 1.3.3.6, 2.3.1.154, 2.3.1.16, 3.1.2.2, 4.2.1.17, 5.1.99.4, 6.2.1.-
   7,8-epoxy-(4Z,10Z)-hexadecadienoic acid + ATP + CoA + 2 H2O + NAD+ + O2 => 5,6-epoxy-(8Z)-tetradecenoic acid + acetyl-CoA + AMP + H2O2 + NADH + PPi  (cytosol)
   Genes: HSD17B10

21496. MAR01067_EXP_20, EC 1.1.1.35, 1.3.3.6, 2.3.1.154, 2.3.1.16, 3.1.2.2, 4.2.1.17, 5.1.99.4, 6.2.1.-
   7,8-epoxy-(4Z,10Z)-hexadecadienoic acid + ATP + CoA + 2 H2O + NAD+ + O2 => 5,6-epoxy-(8Z)-tetradecenoic acid + acetyl-CoA + AMP + H2O2 + NADH + PPi  (cytosol)
   Genes: ACAA2

21497. MAR01067_EXP_21, EC 1.1.1.35, 1.3.3.6, 2.3.1.154, 2.3.1.16, 3.1.2.2, 4.2.1.17, 5.1.99.4, 6.2.1.-
   7,8-epoxy-(4Z,10Z)-hexadecadienoic acid + ATP + CoA + 2 H2O + NAD+ + O2 => 5,6-epoxy-(8Z)-tetradecenoic acid + acetyl-CoA + AMP + H2O2 + NADH + PPi  (cytosol)
   Genes: ACSF3

21498. MAR01067_EXP_22, EC 1.1.1.35, 1.3.3.6, 2.3.1.154, 2.3.1.16, 3.1.2.2, 4.2.1.17, 5.1.99.4, 6.2.1.-
   7,8-epoxy-(4Z,10Z)-hexadecadienoic acid + ATP + CoA + 2 H2O + NAD+ + O2 => 5,6-epoxy-(8Z)-tetradecenoic acid + acetyl-CoA + AMP + H2O2 + NADH + PPi  (cytosol)
   Genes: ACOT4

21499. MAR01067_EXP_23, EC 1.1.1.35, 1.3.3.6, 2.3.1.154, 2.3.1.16, 3.1.2.2, 4.2.1.17, 5.1.99.4, 6.2.1.-
   7,8-epoxy-(4Z,10Z)-hexadecadienoic acid + ATP + CoA + 2 H2O + NAD+ + O2 => 5,6-epoxy-(8Z)-tetradecenoic acid + acetyl-CoA + AMP + H2O2 + NADH + PPi  (cytosol)
   Genes: ACOT1

21500. MAR01067_EXP_24, EC 1.1.1.35, 1.3.3.6, 2.3.1.154, 2.3.1.16, 3.1.2.2, 4.2.1.17, 5.1.99.4, 6.2.1.-
   7,8-epoxy-(4Z,10Z)-hexadecadienoic acid + ATP + CoA + 2 H2O + NAD+ + O2 => 5,6-epoxy-(8Z)-tetradecenoic acid + acetyl-CoA + AMP + H2O2 + NADH + PPi  (cytosol)
   Genes: AMACR

21501. MAR01067_EXP_3, EC 1.1.1.35, 1.3.3.6, 2.3.1.154, 2.3.1.16, 3.1.2.2, 4.2.1.17, 5.1.99.4, 6.2.1.-
   7,8-epoxy-(4Z,10Z)-hexadecadienoic acid + ATP + CoA + 2 H2O + NAD+ + O2 => 5,6-epoxy-(8Z)-tetradecenoic acid + acetyl-CoA + AMP + H2O2 + NADH + PPi  (cytosol)
   Genes: HADHA

21502. MAR01067_EXP_4, EC 1.1.1.35, 1.3.3.6, 2.3.1.154, 2.3.1.16, 3.1.2.2, 4.2.1.17, 5.1.99.4, 6.2.1.-
   7,8-epoxy-(4Z,10Z)-hexadecadienoic acid + ATP + CoA + 2 H2O + NAD+ + O2 => 5,6-epoxy-(8Z)-tetradecenoic acid + acetyl-CoA + AMP + H2O2 + NADH + PPi  (cytosol)
   Genes: ACOX3

21503. MAR01067_EXP_5, EC 1.1.1.35, 1.3.3.6, 2.3.1.154, 2.3.1.16, 3.1.2.2, 4.2.1.17, 5.1.99.4, 6.2.1.-
   7,8-epoxy-(4Z,10Z)-hexadecadienoic acid + ATP + CoA + 2 H2O + NAD+ + O2 => 5,6-epoxy-(8Z)-tetradecenoic acid + acetyl-CoA + AMP + H2O2 + NADH + PPi  (cytosol)
   Genes: ACOT7

21504. MAR01067_EXP_6, EC 1.1.1.35, 1.3.3.6, 2.3.1.154, 2.3.1.16, 3.1.2.2, 4.2.1.17, 5.1.99.4, 6.2.1.-
   7,8-epoxy-(4Z,10Z)-hexadecadienoic acid + ATP + CoA + 2 H2O + NAD+ + O2 => 5,6-epoxy-(8Z)-tetradecenoic acid + acetyl-CoA + AMP + H2O2 + NADH + PPi  (cytosol)
   Genes: ACOT8

21505. MAR01067_EXP_7, EC 1.1.1.35, 1.3.3.6, 2.3.1.154, 2.3.1.16, 3.1.2.2, 4.2.1.17, 5.1.99.4, 6.2.1.-
   7,8-epoxy-(4Z,10Z)-hexadecadienoic acid + ATP + CoA + 2 H2O + NAD+ + O2 => 5,6-epoxy-(8Z)-tetradecenoic acid + acetyl-CoA + AMP + H2O2 + NADH + PPi  (cytosol)
   Genes: ACOT2